One subsystem of AGORA2 Escherichia coli P0299438 10, a genome-scale metabolic model of Escherichia coli P0299438 10, version 2.01: 24 reactions and 35 genes.

- Acetaldehyde + CoA + NAD+ <-> Acetyl-CoA + H+ + NADH in the cytosol. acetaldehyde dehydrogenase (acetylating) (EC 1.2.1.10), encoded by ECP029943810_RS13725 or ECP029943810_RS06855.
- Acetyl-CoA + Carboxybiotin-carboxyl-carrier protein -> Holocarboxylase (biotin covalent bound to Lys residue of apoC) + Malonyl-CoA in the cytosol. Acetyl-CoA:carbon-dioxide ligase (ADP-forming) (EC 6.4.1.2), encoded by ECP029943810_RS13065 and ECP029943810_RS00840.
- Acetyl-CoA + CO2 + Reduced ferredoxin <-> CoA + Oxidized ferredoxin + H+ + Pyruvate in the cytosol. Pyruvate-flavodoxin oxidoreductase (EC 1.2.7.-) (EC 1.2.7.1), encoded by ECP029943810_RS07660.
- D-lactate + NAD+ <-> H+ + NADH + Pyruvate in the cytosol. D-Lactate Dehydrogenase (EC 1.1.1.28), encoded by ECP029943810_RS07675 or ECP029943810_RS12125.
- CoA + Pyruvate -> Acetyl-CoA + Formate in the cytosol. pyruvate formate lyase (EC 2.3.1.54), encoded by (ECP029943810_RS21820 or ECP029943810_RS17190 or ECP029943810_RS04540) or (ECP029943810_RS05150 or ECP029943810_RS04545 or ECP029943810_RS21825).
- Acetyl-CoA + phosphate <-> Acetyl phosphate + CoA in the cytosol. phosphotransacetylase (EC 2.3.1.8), encoded by ECP029943810_RS12970.
- Acetate + ATP <-> Acetyl phosphate + ADP in the cytosol. acetate kinase (EC 2.7.2.1), encoded by ECP029943810_RS12965 or ECP029943810_RS17195.
- Acetyl phosphate + H2O -> Acetate + H+ + phosphate in the cytosol. acylphosphatase (2) (EC 3.6.1.7), encoded by ECP029943810_RS05510.
- Formate + H+ -> CO2 + Hydrogen in the cytosol. Formate-hydrogen lyase (EC 1.2.1.2, 1.12.1.2), no gene assigned.
- H2O + Pyruvate + Ubiquinone-8 -> Acetate + CO2 + Ubiquinol-8 in the cytosol. pyruvate oxidase (EC 1.2.2.2), encoded by ECP029943810_RS04990.
- CO2 + NADH + Succinyl-CoA -> 2-Oxoglutarate + CoA + NAD+ in the cytosol. 2-Oxogluterate synthase (EC 1.2.4.2, 1.8.1.4, 2.3.1.61), encoded by ECP029943810_RS03685 or ECP029943810_RS03690.
- D-Glyceraldehyde + H+ + NADH <-> Glycerol + NAD+ in the cytosol. alcohol dehydrogenase (glycerol) (EC 1.1.1.1), encoded by ECP029943810_RS06855 or ECP029943810_RS23600 or ECP029943810_RS19745 or ECP029943810_RS01635 or ECP029943810_RS08175.
- H2O + (S)-lactaldehyde + NAD+ -> 2 H+ + L-lactate + NADH in the cytosol. Lactaldehyde Dehydrogenase (EC 1.2.1.22), encoded by ECP029943810_RS19740 or ECP029943810_RS07815.
- 2 Ferricytochrome c + L-lactate -> 2 Ferrocytochrome C + 2 H+ + Pyruvate in the cytosol. L-Lactate dehydrogenase, irreversible, encoded by ECP029943810_RS19845.
- L-lactate + Ubiquinone-8 -> Pyruvate + Ubiquinol-8 in the cytosol. L-Lactate dehydrogenase (ubiquinone) (EC 1.1.2.3), encoded by ECP029943810_RS19845.
- L-lactate + Menaquinone 8 -> Menaquinol 8 + Pyruvate in the cytosol. L-Lactate dehydrogenase (menaquinone) (EC 1.1.2.3), encoded by ECP029943810_RS19845.
- L-malate + NADP+ -> CO2 + NADPH + Pyruvate in the cytosol. Malic Enzyme (NADP) (EC 1.1.1.40), encoded by ECP029943810_RS13765.
- H+ + Oxaloacetate + phosphate <-> CO2 + H2O + Phosphoenolpyruvate in the cytosol. phosphoenolpyruvate carboxylase, reversible (EC 4.1.1.31), encoded by ECP029943810_RS21845.
- glycerone + Phosphoenolpyruvate -> Dihydroxyacetone phosphate + Pyruvate in the cytosol. Dihydroxyacetone phosphotransferase (EC 2.7.1.121), encoded by ECP029943810_RS06630 or ECP029943810_RS06630 or ECP029943810_RS06630 or ECP029943810_RS06635 or ECP029943810_RS06630 or ECP029943810_RS06640.
- Dihydroxyacetone phosphate -> methylglyoxal + phosphate in the cytosol. Methylglyoxal Synthase (EC 4.2.3.3), encoded by ECP029943810_RS05480.
- Reduced glutathione + methylglyoxal -> (R)-S-lactoylglutathionate(1-) in the cytosol. Lactoylglutathione Lyase (EC 4.4.1.5), encoded by ECP029943810_RS09255.
- H2O + (R)-S-lactoylglutathionate(1-) -> Reduced glutathione + H+ + D-lactate in the cytosol. Hydroxyacylglutathione Hydrolase (EC 3.1.2.6), encoded by ECP029943810_RS00975.
- 2 Ferricytochrome c + D-lactate -> 2 Ferrocytochrome C + 2 H+ + Pyruvate in the cytosol. D-Lactate dehydrogenase irreversible (EC 1.1.2.4, 1.1.2.5), encoded by ECP029943810_RS12125 or ECP029943810_RS07675.
- D-lactate + Ubiquinone-8 -> Pyruvate + Ubiquinol-8 in the cytosol. D-lactate dehydrogenase (EC 1.1.2.4), encoded by ECP029943810_RS07675 or ECP029943810_RS12125.

Genes: ECP029943810_RS13725, ECP029943810_RS06855, ECP029943810_RS13065, ECP029943810_RS00840, ECP029943810_RS12965, ECP029943810_RS17195, ECP029943810_RS05510, ECP029943810_RS03685, ECP029943810_RS03690, ECP029943810_RS23600, ECP029943810_RS19745, ECP029943810_RS01635, ECP029943810_RS08175, ECP029943810_RS06630, ECP029943810_RS06635, ECP029943810_RS06640, ECP029943810_RS12125, ECP029943810_RS07675, ECP029943810_RS00975, ECP029943810_RS19740, ECP029943810_RS07815, ECP029943810_RS09255, ECP029943810_RS19845, ECP029943810_RS13765, ECP029943810_RS05480, ECP029943810_RS21820, ECP029943810_RS17190, ECP029943810_RS04540, ECP029943810_RS05150, ECP029943810_RS04545, ECP029943810_RS21825, ECP029943810_RS07660, ECP029943810_RS04990, ECP029943810_RS21845, ECP029943810_RS12970

Subsystem: Pyruvate metabolism